One subsystem of EMBL GEMs Enterococcus asini ATCC 700915, a genome-scale metabolic model of Enterococcus asini ATCC 700915: 22 reactions and 1 gene.
The model file names no subsystems; reactions are grouped by the subsystem or pathway that their identifiers have in BiGG, VMH, KEGG or MetaCyc, so a group may be only a fragment of its pathway.

- N-Acetylmuramate [extracellular space] => N-Acetylmuramate [periplasm]. N-acetylmuramate transport via diffusion (extracellular to periplasm), no gene assigned.
- Adenine [extracellular space] <=> Adenine [periplasm]. Adenine transport via diffusion (extracellular to periplasm), no gene assigned.
- Calcium [extracellular space] <=> Calcium [periplasm]. Calcium (Ca+2) transport via diffusion (extracellular to periplasm) (EC 3.6.3.8), no gene assigned.
- Cadmium [extracellular space] <=> Cadmium [periplasm]. Cadmium (Cd+2) transport via diffusion (extracellular to periplasm), no gene assigned.
- Cellobiose [extracellular space] <=> Cellobiose [periplasm]. Cellobiose transport transport via diffusion extracellular to periplasm, encoded by I579_RS11610.
- Cellobiose [periplasm] => Cellobiose [cytosol]. Cellobiose transport via permease, no gene assigned.
- Chloride [extracellular space] <=> Chloride [periplasm]. Chloride (Cl-1) transport via diffusion (extracellular to periplasm), no gene assigned.
- L-Carnitine [extracellular space] <=> L-Carnitine [periplasm]. L-carnitine transport via diffusion (extracellular to periplasm), no gene assigned.
- Cu+ [extracellular space] <=> Cu+ [periplasm]. Copper (Cu+1) transport via diffusion (extracellular to periplasm), no gene assigned.
- D Arabinose [extracellular space] <=> D Arabinose [periplasm]. D-arabinose transport via diffusion (extracellular to periplasm), encoded by I579_RS11610.
- Sn-Glycero-3-phosphoethanolamine [extracellular space] <=> Sn-Glycero-3-phosphoethanolamine [periplasm]. Glycero-3-phosphoethanolamine transport via diffusion (extracellular to periplasm), no gene assigned.
- Gamma-butyrobetaine [extracellular space] <=> Gamma-butyrobetaine [periplasm]. Gamma-butyrobetaine transport via diffusion (extracellular to periplasm), no gene assigned.
- D-Gluconate [extracellular space] <=> D-Gluconate [periplasm]. D-gluconate transport via diffusion (extracellular to periplasm), no gene assigned.
- D-Glucose [extracellular space] <=> D-Glucose [periplasm]. Glucose transport via diffusion (extracellular to periplasm), no gene assigned.
- H2O [extracellular space] <=> H2O [periplasm]. H2O transport via diffusion (extracellular to periplasm), spontaneous (no gene).
- Potassium [extracellular space] <=> Potassium [periplasm]. Potassium transport via diffusion (extracellular to periplasm), no gene assigned.
- Melibiose [extracellular space] <=> Melibiose [periplasm]. Melibiose transport via diffusion (extracellular to periplasm), no gene assigned.
- Magnesium [extracellular space] <=> Magnesium [periplasm]. Magnesium (Mg+2) transport via diffusion (extracellular to periplasm), no gene assigned.
- Ammonium [extracellular space] <=> Ammonium [periplasm]. Ammonia transport via diffusion (extracellular to periplasm), spontaneous (no gene).
- Phosphate [extracellular space] <=> Phosphate [periplasm]. Phosphate transport via diffusion (extracellular to periplasm), no gene assigned.
- Pyruvate [extracellular space] <=> Pyruvate [periplasm]. Pyruvate transport via diffusion (extracellular to periplasm), no gene assigned.
- Salicin [extracellular space] <=> Salicin [periplasm]. Salicin transport transport via diffusion extracellular to periplasm, encoded by I579_RS11610.

Subsystem: Transport, Outer Membrane Porin